AGORA2 Lactobacillus casei casei BL23, a genome-scale metabolic model of Lactobacillus casei casei BL23: subsystems with one or two reactions
Reactions are grouped by the subsystem they have in other AGORA2 strains.

1. 4-hydroxy-benzyl-alcohol dehydrogenase
   4-Hydroxy-benzyl alcohol + NAD+ <-> 4-Hydroxybenzaldehyde (iJN746) + H+ + NADH  (cytoplasm)
2. 4 Hydroxybenzaldehyde NADP oxidoreductase
   4-Hydroxybenzaldehyde (iJN746) + H2O + NADP+ -> 4-hydroxybenzoate + 2 H+ + NADPH  (cytoplasm)
Subsystem: Aminobenzoate degradation

1. D-arabino-3-Hexulose 6-phosphate formaldehyde-lyase, EC 4.1.2.43
   formaldehyde + D-ribulose 5-phosphate(2-) <-> D-arabino-6-Phospho-hex-3-ulose  (cytoplasm)
   Genes: 543734.4.peg.399 or 543734.4.peg.429
2. 6-phospho-3-hexuloisomerase, EC 5.3.1.27
   D-arabino-6-Phospho-hex-3-ulose <-> D-Fructose 6-phosphate  (cytoplasm)
   Genes: 543734.4.peg.400 or 543734.4.peg.430
Subsystem: Methane metabolism

1. Alanyl Aminopeptidase (Cys-Gly), EC 3.4.11.1, 3.4.11.2, 3.4.11.23, 3.4.13.-, 3.4.13.18
   L-cysteinylglycine + H2O -> L-cysteine + Glycine  (cytoplasm)
   Genes: 543734.4.peg.1171 or 543734.4.peg.1766 or 543734.4.peg.2801 or 543734.4.peg.2801 or 543734.4.peg.285
2. Gamma-Glutamylcysteine Synthetase, EC 6.3.2.2
   ATP + L-cysteine + L-glutamate -> ADP + gamma-L-Glutamyl-L-cysteine + H+ + phosphate  (cytoplasm)
   Genes: 543734.4.peg.1325
Subsystem: Glutathione metabolism

1. L-ascorbate 6-phosphate lactonase, EC 3.1.1.-
   L-ascorbate-6-phosphate + H2O -> 3-keto-L-gulonate-6-phosphate + H+  (cytoplasm)
   Genes: 543734.4.peg.2787
Subsystem: Ascorbate and aldarate metabolism

1. biotin-[acetyl-CoA-carboxylase] ligase, irreversible, EC 6.2.1.11, 6.3.4.9, 6.3.4.10, 6.3.4.11, 6.3.4.15
   Biotinyl-5-AMP + Diphosphate -> ATP + Biotin + H+  (cytoplasm)
   Genes: 543734.4.peg.838
2. biotin-carboxyl-carrier-protein:carbon-dioxide ligase (ADP-forming)
   Holocarboxylase (biotin covalent bound to Lys residue of apoC) + ATP + Bicarbonate -> ADP + Carboxybiotin-carboxyl-carrier protein + H+ + phosphate  (cytoplasm)
   Genes: 543734.4.peg.2178 and 543734.4.peg.2180 and 543734.4.peg.838
Subsystem: Biotin metabolism

1. 4-carboxymuconolactone decarboxylase, EC 4.1.1.44
   2-Carboxy-2,5-dihydro-5-oxofuran-2-acetate + H+ -> 5-Oxo-4,5-dihydrofuran-2-acetate + CO2  (cytoplasm)
   Genes: 543734.4.peg.1343
Subsystem: Benzoate degradation

1. Coproporphyrinogen Oxidase (O2 Required), EC 1.3.3.3
   Coproporphyrinogen III + 2 H+ + O2 -> 2 CO2 + 2 H2O + Protoporphyrinogen IX  (cytoplasm)
   Genes: 543734.4.peg.1688
2. Ferrochelatase, Cytosol
   Fe2+ + Protoporphyrin -> 2 H+ + Protoheme  (cytoplasm)
   Genes: 543734.4.peg.2056
Subsystem: Heme synthesis

1. Glucose-1-Phosphate Thymidylyltransferase, EC 2.7.7.24
   dTTP + D-Glucose 1-phosphate + H+ -> dTDP-glucose(2-) + Diphosphate  (cytoplasm)
   Genes: 543734.4.peg.2071 or 543734.4.peg.2112
2. DTDPglucose 4, 6-Dehydratase, EC 4.2.1.46
   dTDP-glucose(2-) -> dTDP-4-dehydro-6-deoxy-alpha-D-glucose(2-) + H2O  (cytoplasm)
   Genes: 543734.4.peg.1181 or 543734.4.peg.2069 or 543734.4.peg.2110
Subsystem: Nucleotide sugar metabolism

1. L-Glutamate 5-Semialdehyde Dehydratase (Spontaneous)
   L-Glutamate 5-semialdehyde -> 1-Pyrroline-5-carboxylate + H2O + H+  (cytoplasm)
2. Ornithine Decarboxylase, EC 4.1.1.17
   H+ + Ornithine -> CO2 + Putrescine  (cytoplasm)
   Genes: 543734.4.peg.1777
Subsystem: Urea cycle

1. Glutamyl-tRNA synthetase, EC 6.1.1.17
   ATP + L-glutamate + tRNA (Glu) -> AMP + L-Glutamyl-tRNA(Glu) + Diphosphate  (cytoplasm)
   Genes: 543734.4.peg.2380
Subsystem: tRNA Charging

1. D-glycero-D-manno-heptose 1,7-bisphosphate phosphatase, EC 3.1.3.82, 3.1.3.83
   D-Glycero-D-manno-heptose 1,7-bisphosphate + H2O -> D-Glycero-D-manno-heptose 1-phosphate + phosphate  (cytoplasm)
   Genes: 543734.4.peg.2861
2. dTDP-4-dehydrorhamnose reductase, reversible, EC 1.1.1.133
   dTDP-4-dehydro-6-deoxy-L-mannose(2-) + H+ + NADPH <-> dTDP-L-rhamnose + NADP+  (cytoplasm)
   Genes: 543734.4.peg.2068 or 543734.4.peg.2109
Subsystem: Lipopolysaccharide biosynthesis

1. Carboxylic Acid Dissociation, EC 4.2.1.1
   CO2 + H2O <-> H+ + Bicarbonate  (cytoplasm)
Subsystem: Miscellaneous

1. Cystathionine Gamma-Lyase, EC 4.4.1.1
   H2O + selenomethionine <-> 2-Oxobutanoate + Methaneselenol + Ammonium  (cytoplasm)
   Genes: 543734.4.626.peg
Subsystem: Selenoamino acid metabolism

1. isochorismatase, EC 3.3.2.1
   H2O + Isochorismate -> 2,3-Dihydro-2,3-dihydroxybenzoate + Pyruvate  (cytoplasm)
   Genes: 543734.4.peg.2829
Subsystem: Biosynthesis of siderophore group nonribosomal peptides

1. Oxaloacetate Decarboxylase, EC 1.1.1.38, 1.1.1.40, 4.1.1.-, 4.1.1.3
   H+ + Oxaloacetate -> CO2 + Pyruvate  (cytoplasm)
   Genes: 543734.4.peg.1970 or (543734.4.peg.1977 and 543734.4.peg.1978)
Subsystem: Unassigned

1. Inorganic Diphosphatase, EC 3.6.1.1
   H2O + Diphosphate -> H+ + 2 phosphate  (cytoplasm)
   Genes: 543734.4.peg.1542
Subsystem: Oxidative phosphorylation

1. RE1944, EC 2.3.1.65
   ATP + Lipoate <-> lipoyl-AMP(1-) + Diphosphate  (cytoplasm)
   Genes: 543734.4.peg.1603
Subsystem: Lipoate metabolism

1. Superoxide Dismutase, EC 1.15.1.1
   2 H+ + 2 superoxide -> Hydrogen peroxide + O2  (cytoplasm)
   Genes: 543734.4.peg.1963
2. hydrogen peroxide reductase (thioredoxin), EC 1.11.1.7
   Hydrogen peroxide + Reduced thioredoxin -> 2 H2O + Oxidized thioredoxin  (cytoplasm)
   Genes: 543734.4.peg.247 or 543734.4.peg.817
Subsystem: ROS detoxification

1. Peptide-methionine thioredoxin-disulfide S-oxidoreductase
   H2O + Peptide-L-methionine + Oxidized thioredoxin <-> Peptide-L-methionine (R)-S-oxide + Reduced thioredoxin  (cytoplasm)
   Genes: 543734.4.peg.1648
Subsystem: Others

1. Thioredoxin reductase (EC 1.8.1.9)
   H+ + NADPH + Oxidized thioredoxin <-> NADP+ + Reduced thioredoxin  (cytoplasm)
   Genes: 543734.4.peg.852 or 543734.4.peg.983
Subsystem: Sulfur metabolism

1. Tyrosine Transaminase, EC 2.6.1.1, 2.6.1.5, 2.6.1.57, 2.6.1.9
   2-Oxoglutarate + L-tyrosine <-> 3-(4-hydroxyphenyl)pyruvate + L-glutamate  (cytoplasm)
   Genes: 543734.4.1555_17_20.peg or 543734.4.1555_17_20.peg or 543734.4.1565_20.peg or 543734.4.1615_21.peg or 543734.4.2225_18.peg or 543734.4.2687_21.peg or 543734.4.284_21.peg or 543734.4.864_18.peg
Subsystem: Tyrosine metabolism